Pathway: Biosynthesis of nucleotide sugars - Streptomyces yangpuensis
KEGG pathway syan01250
Organism: Streptomyces yangpuensis (Prokaryotes > Bacteria > Actinomycetota > Streptomyces)
Projected from a reference pathway through KEGG orthologs, so not all of it need apply to this organism.
Class: Pathway map

UDP-MurNAc biosynthesis, Fru-6P => UDP-MurNAc (module M00995, complete in this genome):
(1) D-Fructose 6-phosphate => D-Glucosamine 6-phosphate. L-Glutamine + D-Fructose 6-phosphate <=> L-Glutamate + D-Glucosamine 6-phosphate (R00768, EC 2.6.1.16). Catalysed by glutamine---fructose-6-phosphate transaminase (isomerizing): glmS (NRK68_12390), glmS (NRK68_20375).
(2) D-Glucosamine 6-phosphate => alpha-D-Glucosamine 1-phosphate. alpha-D-Glucosamine 1-phosphate <=> D-Glucosamine 6-phosphate (R02060, EC 5.4.2.10). Catalysed by phosphoglucosamine mutase: glmM (NRK68_20350).
(3) alpha-D-Glucosamine 1-phosphate => N-Acetyl-alpha-D-glucosamine 1-phosphate. Acetyl-CoA + alpha-D-Glucosamine 1-phosphate <=> CoA + N-Acetyl-alpha-D-glucosamine 1-phosphate (R05332, EC 2.3.1.157). Catalysed by bifunctional UDP-N-acetylglucosamine pyrophosphorylase / glucosamine-1-phosphate N-acetyltransferase: glmU (NRK68_13815).
(4) N-Acetyl-alpha-D-glucosamine 1-phosphate => UDP-N-acetyl-alpha-D-glucosamine. UTP + N-Acetyl-alpha-D-glucosamine 1-phosphate <=> Diphosphate + UDP-N-acetyl-alpha-D-glucosamine (R00416, EC 2.7.7.23). Catalysed by bifunctional UDP-N-acetylglucosamine pyrophosphorylase / glucosamine-1-phosphate N-acetyltransferase: glmU.
(5) UDP-N-acetyl-alpha-D-glucosamine => UDP-N-acetyl-3-(1-carboxyvinyl)-D-glucosamine. Phosphoenolpyruvate + UDP-N-acetyl-alpha-D-glucosamine <=> UDP-N-acetyl-3-(1-carboxyvinyl)-D-glucosamine + Orthophosphate (R00660, EC 2.5.1.7). Catalysed by UDP-N-acetylglucosamine 1-carboxyvinyltransferase: murA (NRK68_13065), NRK68_26600.
(6) UDP-N-acetyl-3-(1-carboxyvinyl)-D-glucosamine => UDP-N-acetylmuramate. UDP-N-acetylmuramate + NAD+ <=> UDP-N-acetyl-3-(1-carboxyvinyl)-D-glucosamine + NADH + H+ (R03191, EC 1.3.1.98). Catalysed by UDP-N-acetylmuramate dehydrogenase: NRK68_20020. Alternatively: UDP-N-acetylmuramate + NADP+ <=> UDP-N-acetyl-3-(1-carboxyvinyl)-D-glucosamine + NADPH + H+ (R03192, EC 1.3.1.98). Catalysed by UDP-N-acetylmuramate dehydrogenase: NRK68_20020.

dTDP-L-Rha biosynthesis, Glc-1P => dTDP-L-Rha (module M00793, complete in this genome):
(1) D-Glucose 1-phosphate => dTDP-glucose. dTTP + D-Glucose 1-phosphate <=> Diphosphate + dTDP-glucose (R02328, EC 2.7.7.24). Catalysed by glucose-1-phosphate thymidylyltransferase: rfbA (NRK68_20125).
(2) dTDP-glucose => dTDP-4-oxo-6-deoxy-D-glucose. dTDP-glucose <=> dTDP-4-oxo-6-deoxy-D-glucose + H2O (R06513, EC 4.2.1.46). Catalysed by dTDP-glucose 4,6-dehydratase: rfbB (NRK68_20130).
(3) dTDP-4-oxo-6-deoxy-D-glucose <=> dTDP-4-dehydro-beta-L-rhamnose (R06514, EC 5.1.3.13). Catalysed by dTDP-4-dehydrorhamnose 3,5-epimerase: rfbC (NRK68_20120).
(4) dTDP-4-dehydro-beta-L-rhamnose => dTDP-L-rhamnose. dTDP-L-rhamnose + NADP+ <=> dTDP-4-dehydro-beta-L-rhamnose + NADPH + H+ (R02777, EC 1.1.1.133). Catalysed by dTDP-4-dehydrorhamnose reductase: rfbD (NRK68_20135).

GDP-Man biosynthesis, Fru-6P => GDP-Man (module M01000, complete in this genome):
(1) D-Fructose 6-phosphate <=> D-Mannose 6-phosphate. D-Mannose 6-phosphate <=> D-Fructose 6-phosphate (R00772, EC 5.3.1.8). Catalysed by mannose-6-phosphate isomerase: manA (NRK68_13380).
(2) D-Mannose 6-phosphate <=> D-Mannose 1-phosphate (R01818, EC 5.4.2.8). Catalysed by phosphomannomutase: NRK68_13395, NRK68_21120; mannose-1-phosphate guanylyltransferase / phosphomannomutase: NRK68_05840.
(3) D-Mannose 1-phosphate => GDP-mannose. GTP + D-Mannose 1-phosphate <=> Diphosphate + GDP-mannose (R00885, EC 2.7.7.13). Catalysed by mannose-1-phosphate guanylyltransferase: NRK68_13490; mannose-1-phosphate guanylyltransferase / phosphomannomutase: NRK68_05840.

UDP-Gal biosynthesis, Gal => UDP-Gal (module M00554, complete in this genome):
(1) alpha-D-Galactose => alpha-D-Galactose 1-phosphate. ATP + alpha-D-Galactose <=> ADP + alpha-D-Galactose 1-phosphate (R01092, EC 2.7.1.6). Catalysed by galactokinase: galK (NRK68_05025).
(2) alpha-D-Galactose 1-phosphate => UDP-alpha-D-galactose. UDP-glucose + alpha-D-Galactose 1-phosphate <=> D-Glucose 1-phosphate + UDP-alpha-D-galactose (R00955, EC 2.7.7.12). Catalysed by UDPglucose--hexose-1-phosphate uridylyltransferase: galT (NRK68_05020).

GDP-L-Fuc biosynthesis, GDP-Man => GDP-L-Fuc (module M01016, complete in this genome):
(1) GDP-mannose => GDP-4-dehydro-6-deoxy-D-mannose. GDP-mannose <=> GDP-4-dehydro-6-deoxy-D-mannose + H2O (R00888, EC 4.2.1.47). Catalysed by GDPmannose 4,6-dehydratase: gmd (NRK68_23805).
(2) GDP-4-dehydro-6-deoxy-D-mannose => GDP-L-fucose. GDP-L-fucose + NADP+ <=> GDP-4-dehydro-6-deoxy-D-mannose + NADPH + H+ (R05692, EC 1.1.1.271). Catalysed by GDP-L-fucose synthase: NRK68_23800.

UDP-Glc biosynthesis, Glc => UDP-Glc (module M00549, partly present):
(1) alpha-D-Glucose => alpha-D-Glucose 6-phosphate. ATP + alpha-D-Glucose <=> ADP + alpha-D-Glucose 6-phosphate (R01786, EC 2.7.1.2). Catalysed by glucokinase: NRK68_09670, NRK68_15365, NRK68_25470, NRK68_27835. Alternatively: Polyphosphate + alpha-D-Glucose <=> Polyphosphate + alpha-D-Glucose 6-phosphate (R02189, EC 2.7.1.63). Catalysed by polyphosphate glucokinase: NRK68_21820.
(2) alpha-D-Glucose 6-phosphate => D-Glucose 1-phosphate. Reaction R00959. No gene is listed for this step.
(3) D-Glucose 1-phosphate => UDP-glucose. UTP + D-Glucose 1-phosphate <=> Diphosphate + UDP-glucose (R00289, EC 2.7.7.9). Catalysed by UTP--glucose-1-phosphate uridylyltransferase: galU (NRK68_14070).

Further reactions:
  N-Acetyl-D-mannosamine 6-phosphate => N-Acetylneuraminate 9-phosphate. N-Acetylneuraminate 9-phosphate + Orthophosphate <=> N-Acetyl-D-mannosamine 6-phosphate + Phosphoenolpyruvate + H2O (R04435, EC 2.5.1.56). Catalysed by N-acetylneuraminate synthase: NRK68_20945.
  UDP-N-acetyl-alpha-D-glucosamine => UDP-N-acetyl-2-amino-2-deoxy-D-glucuronate. UDP-N-acetyl-alpha-D-glucosamine + 2 NAD+ + H2O <=> UDP-N-acetyl-2-amino-2-deoxy-D-glucuronate + 2 NADH + 2 H+ (R00421, EC 1.1.1.136). Catalysed by UDP-N-acetyl-D-glucosamine dehydrogenase: NRK68_20545, NRK68_27315.
  UDP-2-acetamido-3-amino-2,3-dideoxy-alpha-D-glucuronate => UDP-2,3-diacetamido-2,3-dideoxy-alpha-D-glucuronate. Acetyl-CoA + UDP-2-acetamido-3-amino-2,3-dideoxy-alpha-D-glucuronate <=> CoA + UDP-2,3-diacetamido-2,3-dideoxy-alpha-D-glucuronate (R10100, EC 2.3.1.201). Catalysed by UDP-2-acetamido-3-amino-2,3-dideoxy-glucuronate N-acetyltransferase: NRK68_27300.
  1,6-Anhydro-N-acetyl-beta-muramate => N-Acetylmuramic acid 6-phosphate. ATP + 1,6-Anhydro-N-acetyl-beta-muramate + H2O <=> ADP + N-Acetylmuramic acid 6-phosphate (R12755, EC 2.7.1.170). Catalysed by anhydro-N-acetylmuramic acid kinase: NRK68_33135.
  N-Acetyl-D-mannosamine => N-Acetylneuraminate. N-Acetylneuraminate + Orthophosphate <=> N-Acetyl-D-mannosamine + Phosphoenolpyruvate + H2O (R01804, EC 2.5.1.56). Catalysed by N-acetylneuraminate synthase: NRK68_20945.
  UDP-glucose => UDP-glucuronate. UDP-glucose + H2O + 2 NAD+ <=> UDP-glucuronate + 2 NADH + 2 H+ (R00286, EC 1.1.1.22). Catalysed by UDPglucose 6-dehydrogenase: NRK68_10775, NRK68_13500, NRK68_24750.
  UDP-N-acetyl-alpha-D-glucosamine <=> UDP-N-acetyl-D-mannosamine (R00420, EC 5.1.3.14). Catalysed by UDP-N-acetylglucosamine 2-epimerase (non-hydrolysing): wecB (NRK68_27320).
  UDP-glucose <=> UDP-alpha-D-galactose (R00291, EC 5.1.3.2). Catalysed by UDP-glucose 4-epimerase: galE (NRK68_11665), galE (NRK68_13875), NRK68_19095.
  alpha-D-Glucose 6-phosphate <=> D-Fructose 6-phosphate (R13199, EC 5.3.1.9). Catalysed by glucose-6-phosphate isomerase: pgi (NRK68_08610).
  D-Fructose => D-Fructose 6-phosphate. ATP + D-Fructose <=> ADP + D-Fructose 6-phosphate (R00760, EC 2.7.1.4). Catalysed by fructokinase: NRK68_08685.

Modules complete in this genome:
  UDP-Gal biosynthesis, Gal => UDP-Gal (M00554)
  dTDP-L-Rha biosynthesis, Glc-1P => dTDP-L-Rha (M00793)
  UDP-GlcNAc biosynthesis, prokaryotes, Fru-6P => UDP-GlcNAc (M00909)
  UDP-MurNAc biosynthesis, Fru-6P => UDP-MurNAc (M00995)
  GDP-L-Fuc biosynthesis, GDP-Man => GDP-L-Fuc (M01016)
  GDP-Man biosynthesis, Fru-6P => GDP-Man (M01000)
